One subsystem of AGORA2 Campylobacter coli 202 04, a genome-scale metabolic model of Campylobacter coli 202 04, version 2.01: 8 reactions and 9 genes.

1. Formate Dehydrogenase, EC 1.2.1.2
   Formate + NAD+ => CO2 + NADH  (cytosol)
   Genes: CCO69_RS07130

2. Formamide hydro-lyase
   Formamide <=> hydrogen cyanide + H2O  (cytosol)
   Genes: CCO69_RS04995 or CCO69_RS05000

3. Glycolaldehyde dehydrogenase, EC 1.2.1.21
   glycolaldehyde + H2O + NAD+ <=> glycolate + 2 H+ + NADH  (cytosol)
   Genes: CCO69_RS05030

4. Glycolate oxidase, EC 1.1.3.15
   glycolate + O2 => glyoxylate + Hydrogen peroxide  (cytosol)
   Genes: CCO69_RS01685

5. Glyoxylate Oxidase
   glyoxylate + H2O + NAD+ => 2 H+ + NADH + oxalate(2-)  (cytosol)
   Genes: aldA [WP_002779469.1]

6. Glyoxylate:NADP+ oxidoreductase (CoA-oxalylating)
   CoA + glyoxylate + NADP+ <=> NADPH + oxalyl-CoA  (cytosol)
   Genes: fdh3B [WP_002779352.1] or WP_002784096.1 or WP_002822576.1

7. (S)-2-Hydroxy-acid:oxygen 2-oxidoreductase
   O2 + (S)-2-Hydroxy acid <=> 2-Oxocarboxylate + Hydrogen peroxide  (cytosol)
   Genes: CCO69_RS01685

8. lacaldehyde reductase (S-propane-1,2-diol forming), EC 1.1.1.77
   H+ + (S)-lactaldehyde + NADH <=> (S)-propane-1,2-diol + NAD+  (cytosol)

Subsystem: Glyoxylate and dicarboxylate metabolism